Arginine and proline metabolism in Lacrimispora saccharolytica
Subsystem of 84030.0 (lanl/friendlyNets), a genome-scale metabolic model of Lacrimispora saccharolytica. It holds 20 reactions and 27 genes.
The model file names no subsystems; reactions are grouped by the subsystem or pathway that their identifiers have in BiGG, VMH, KEGG or MetaCyc, so a group may be only a fragment of its pathway.

- Creatinine + H2O + H+ <-> N-Methylhydantoin + NH3 in the cytosol. Creatinine iminohydrolase (EC 3.5.4.1, 3.5.4.21), encoded by QRV19097.1.
- 2-Oxoglutarate + N-Acetylornithine <-> 2-Acetamido-5-oxopentanoate + L-Glutamate in the cytosol. N2-Acetyl-L-ornithine:2-oxoglutarate aminotransferase (EC 2.6.1.11), encoded by QRV20051.1.
- L-Glutamate + ATP -> L-Glutamyl 5-phosphate + ADP in the cytosol. ATP:L-glutamate 5-phosphotransferase (EC 2.7.2.11), encoded by QRV22016.1.
- NADPH + H+ + L-Glutamyl 5-phosphate -> L-Glutamate5-semialdehyde + NADP + Phosphate in the cytosol. L-glutamate-5-semialdehyde:NADP+ 5-oxidoreductase (phosphorylating) (EC 1.2.1.41), encoded by QRV21127.1.
- L-Glutamate5-semialdehyde -> H2O + H+ + 1-Pyrroline-5-carboxylate in the cytosol. L-glutamate 5-semialdehyde dehydratase (spontaneous), no gene assigned.
- NADP + L-Proline <-> 1-Pyrroline-5-carboxylate + NADPH + 2 H+ in the cytosol. L-Proline:NADP+ 5-oxidoreductase (EC 1.5.1.2), encoded by QRV19748.1.
- NAD + L-Proline <-> NADH + 2 H+ + 1-Pyrroline-5-carboxylate in the cytosol. L-Proline:NAD+ 5-oxidoreductase (EC 1.5.1.2), encoded by QRV19748.1.
- Acetyl-CoA + L-Glutamate -> N-Acetyl-L-glutamate + CoA + H+ in the cytosol. Acetyl-CoA:L-glutamate N-acetyltransferase (EC 2.3.1.1), encoded by QRV20050.1 or QRV20188.1 or QRV19983.1 or QRV21960.1 or QRV21910.1 or QRV21980.1 or QRV18783.1 or QRV19244.1 or QRV20228.1 or QRV20652.1 or QRV22051.1.
- N-Acetylornithine + L-Glutamate <-> Ornithine + N-Acetyl-L-glutamate in the cytosol. N2-Acetyl-L-ornithine:L-glutamate N-acetyltransferase (EC 2.3.1.35), encoded by QRV20050.1.
- Ornithine + H+ -> Putrescine + CO2 in the cytosol. L-ornithine carboxy-lyase (putrescine-forming) (EC 4.1.1.17), encoded by QRV19121.1.
- NADPH + H+ + Putrescine + L-Aspartate4-semialdehyde <-> H2O + NADP + (2S)-2-amino-5-[(3-aminopropyl)amino]pentanoate in the cytosol. carboxyspermidine:NADP+ oxidoreductase (EC 1.5.1.-, 1.5.1.43), encoded by QRV18801.1.
- (2S)-2-amino-5-[(3-aminopropyl)amino]pentanoate + H+ -> CO2 + Spermidine in the cytosol. carboxyspermidine carboxy-lyase (spermidine-forming) (EC 4.1.1.-, 4.1.1.96), encoded by QRV18800.1.
- H2O + N-Acetylornithine <-> Acetate + Ornithine in the cytosol. N2-Acetyl-L-ornithine amidohydrolase (EC 3.5.1.14, 3.5.1.16), encoded by QRV20060.1 or QRV22072.1.
- N-Acetyl-L-citrulline + H2O <-> Acetate + Citrulline in the cytosol. N-acetyl-L-citrulline amidohydrolase (EC 3.5.1.16), encoded by QRV20060.1 or QRV22072.1.
- Ornithine + Carbamoylphosphate -> Phosphate + H+ + Citrulline in the cytosol. Carbamoyl-phosphate:L-ornithine carbamoyltransferase (EC 2.1.3.3), encoded by QRV20746.1.
- ATP + N-Acetyl-L-glutamate <-> n-acetylglutamyl-phosphate + ADP in the cytosol. ATP:N-acetyl-L-glutamate 5-phosphotransferase (EC 2.7.2.8), encoded by QRV21908.1.
- NADPH + H+ + n-acetylglutamyl-phosphate -> NADP + Phosphate + 2-Acetamido-5-oxopentanoate in the cytosol. N-acetyl-L-glutamate-5-semialdehyde:NADP+ 5-oxidoreductase (phosphrylating) (EC 1.2.1.38), encoded by QRV20048.1.
- L-Arginine + H+ -> Agmatine + CO2 in the cytosol. L-arginine carboxy-lyase (agmatine-forming) (EC 4.1.1.19), encoded by QRV18803.1 or QRV19121.1.
- H2O + Agmatine -> NH3 + N-Carbamoylputrescine in the cytosol. Agmatine iminohydrolase (EC 3.5.3.12), encoded by QRV18799.1.
- N-Carbamoylputrescine + H2O + 2 H+ -> CO2 + NH3 + Putrescine in the cytosol. N-Carbamoylputrescine amidohydrolase (EC 3.5.1.53), encoded by QRV18798.1.

Genes: QRV22016.1, QRV20050.1, QRV20188.1, QRV19983.1, QRV21960.1, QRV21910.1, QRV21980.1, QRV18783.1, QRV19244.1, QRV20228.1, QRV20652.1, QRV22051.1, QRV19097.1, QRV19121.1, QRV20051.1, QRV18803.1, QRV21908.1, QRV19748.1, QRV20060.1, QRV22072.1, QRV18798.1, QRV21127.1, QRV20048.1, QRV18799.1, QRV20746.1, QRV18800.1, QRV18801.1